AGORA2 Enterococcus faecium UAA909, a genome-scale metabolic model of Enterococcus faecium UAA909: subsystems with one or two reactions

Benzoate degradation
- 2-Hydroxymuconate <-> 4-Oxalocrotonate in the cytosol. 4-oxalocrotonate tautomerase (EC 5.3.2.6), encoded by SMK_RS06705.
- 2-Carboxy-2,5-dihydro-5-oxofuran-2-acetate + H+ -> 5-Oxo-4,5-dihydrofuran-2-acetate + CO2 in the cytosol. 4-carboxymuconolactone decarboxylase (EC 4.1.1.44), encoded by SMK_RS11010.

Methane metabolism
- D-arabino-6-Phospho-hex-3-ulose <-> D-Fructose 6-phosphate in the cytosol. 6-phospho-3-hexuloisomerase (EC 5.3.1.27), encoded by SMK_RS16520.

Butanoate metabolism
- (S)-2-Acetolactate + H+ -> (R)-Acetoin + CO2 in the cytosol. acetolactate decarboxylase (EC 4.1.1.5), encoded by SMK_RS10870.
- (R)-Acetoin + CoA + NAD+ <-> Acetaldehyde + Acetyl-CoA + H+ + NADH in the cytosol. acetoin dehydrogenase complex (EC 2.3.1.190), no gene assigned.

Fatty acid oxidation
- acyl carrier protein + Acetyl-CoA <-> Acetyl-ACP + CoA in the cytosol. Acetyl Coenzyme A Acp Transacylase (EC 2.3.1.38), encoded by SMK_RS06800 and SMK_RS06820.
- acyl carrier protein + Malonyl-CoA <-> CoA + Malonyl-[acyl-carrier protein] in the cytosol. Malonyl Coenzyme A-Acp Transacylase (EC 2.3.1.85), encoded by SMK_RS06810 or SMK_RS04755.

Phosphonate and phosphinate metabolism
- (2-Aminoethyl)phosphonate + Pyruvate -> L-alanine + Phosphonoacetaldehyde in the cytosol. 2 aminoethylphosphonate pyruvate transaminase (EC 2.6.1.37), encoded by SMK_RS11210.

Ascorbate and aldarate metabolism
- L-ascorbate-6-phosphate + H2O -> 3-keto-L-gulonate-6-phosphate + H+ in the cytosol. L-ascorbate 6-phosphate lactonase (EC 3.1.1.-), encoded by SMK_RS14330.

Beta-alanine metabolism
- L-aspartate + H+ -> beta-alanine + CO2 in the cytosol. Aspartate 1-Decarboxylase (EC 4.1.1.11, 4.1.1.15), encoded by 1157476.3.1735.peg.

Biotin metabolism
- Holocarboxylase (biotin covalent bound to Lys residue of apoC) + ATP + Bicarbonate -> ADP + Carboxybiotin-carboxyl-carrier protein + H+ + phosphate in the cytosol. biotin-carboxyl-carrier-protein:carbon-dioxide ligase (ADP-forming), encoded by SMK_RS06795 and unknown gene and SMK_RS09700 and SMK_RS06785.

Heme synthesis
- Coproporphyrinogen III + 2 H+ + O2 -> 2 CO2 + 2 H2O + Protoporphyrinogen IX in the cytosol. Coproporphyrinogen Oxidase (O2 Required) (EC 1.3.3.3), encoded by SMK_RS11355.

Nucleotide sugar metabolism
- dTTP + D-Glucose 1-phosphate + H+ -> dTDP-glucose(2-) + Diphosphate in the cytosol. Glucose-1-Phosphate Thymidylyltransferase (EC 2.7.7.24), encoded by SMK_RS07125.
- dTDP-glucose(2-) -> dTDP-4-dehydro-6-deoxy-alpha-D-glucose(2-) + H2O in the cytosol. DTDPglucose 4, 6-Dehydratase (EC 4.2.1.46), encoded by SMK_RS07115 or SMK_RS07050.

Urea cycle
- L-Glutamate 5-semialdehyde -> 1-Pyrroline-5-carboxylate + H2O + H+ in the cytosol. L-Glutamate 5-Semialdehyde Dehydratase (Spontaneous), no gene assigned.
- Carbamoyl phosphate + Ornithine <-> L-citrulline + H+ + phosphate in the cytosol. ornithine carbamoyltransferase (EC 2.1.3.3), encoded by 1157476.3.588_21.peg.

Heparan sulfate degradation
- H2O + Lactulose -> D-Fructose + D-Galactose in the cytosol. B-galactosidase (Lactulose), encoded by 1157476.3.679_13.peg or 1157476.3.680_14.peg.

tRNA Charging
- ATP + L-glutamate + tRNA (Glu) -> AMP + L-Glutamyl-tRNA(Glu) + Diphosphate in the cytosol. Glutamyl-tRNA synthetase (EC 6.1.1.17), encoded by SMK_RS09395.

Miscellaneous
- CO2 + H2O <-> H+ + Bicarbonate in the cytosol. Carboxylic Acid Dissociation (EC 4.2.1.1), no gene assigned.

Histidine metabolism
- H2O + L-Histidinol phosphate -> L-Histidinol + phosphate in the cytosol. histidinol-phosphatase (EC 3.1.3.15), encoded by 1157476.3.1751_11.peg or 1157476.3.273_11.peg.

Selenoamino acid metabolism
- H2O + selenomethionine <-> 2-Oxobutanoate + Methaneselenol + Ammonium in the cytosol. Cystathionine Gamma-Lyase (EC 4.4.1.1), encoded by 1157476.3.2592.peg.

Biosynthesis of siderophore group nonribosomal peptides
- H2O + Isochorismate -> 2,3-Dihydro-2,3-dihydroxybenzoate + Pyruvate in the cytosol. isochorismatase (EC 3.3.2.1), encoded by SMK_RS11985 or SMK_RS08860.

Others
- Malonate + H+ -> Acetate + CO2 in the cytosol. Malonate decarboxylase (EC 4.1.1.89), encoded by unknown gene and SMK_RS04775 and SMK_RS04765 and SMK_RS04760 and SMK_RS04770 and unknown genes.
- H2O + Peptide-L-methionine + Oxidized thioredoxin <-> Peptide-L-methionine (R)-S-oxide + Reduced thioredoxin in the cytosol. Peptide-methionine thioredoxin-disulfide S-oxidoreductase, encoded by SMK_RS04140.

Aminophosphonate metabolism
- H2O + Phosphonoacetaldehyde -> Acetaldehyde + phosphate in the cytosol. phosphonoacetaldehyde hydrolase (EC 3.11.1.1), encoded by SMK_RS11200 or SMK_RS11205.

Oxidative phosphorylation
- H2O + Diphosphate -> H+ + 2 phosphate in the cytosol. Inorganic Diphosphatase (EC 3.6.1.1), encoded by SMK_RS13725.

Lipoate metabolism
- ATP + Lipoate <-> lipoyl-AMP(1-) + Diphosphate in the cytosol. RE1944 (EC 2.3.1.65), encoded by SMK_RS07765.

Lipopolysaccharide biosynthesis
- dTDP-4-dehydro-6-deoxy-L-mannose(2-) + H+ + NADPH <-> dTDP-L-rhamnose + NADP+ in the cytosol. dTDP-4-dehydrorhamnose reductase, reversible (EC 1.1.1.133), encoded by SMK_RS07110.

Sulfur metabolism
- H+ + NADPH + Oxidized thioredoxin <-> NADP+ + Reduced thioredoxin in the cytosol. Thioredoxin reductase (EC 1.8.1.9), encoded by SMK_RS14905 or SMK_RS05375.

Unassigned
- ATP + D-glycerate -> 3-Phospho-D-glycerate + ADP + H+ in the cytosol. ATP:(R)-Glycerate 3-Phosphotransferase Ec:2.7.1.31, encoded by SMK_RS11720 or SMK_RS09625 or SMK_RS08275.